One subsystem of AGORA2 Klebsiella pneumoniae subsp pneumoniae WGLW2, a genome-scale metabolic model of Klebsiella pneumoniae subsp pneumoniae WGLW2, version 2.01: 33 reactions and 66 genes.
Reactions are grouped by the subsystem they have in other AGORA2 strains.

reaction | equation | compartment | EC | gene rule | PMID
2-dehydro-3-deoxy-D-pentonate aldolase | 2-Dehydro-3-deoxy-L-pentonate <=> glycolaldehyde + Pyruvate | cytoplasm | - | WP_004181595.1 or WP_004178521.1 | -
2-Dehydro-3-deoxy-D-fuconate glycolaldehyde | 2-Dehydro-3-deoxy-D-fuconate <=> (R)-lactaldehyde + Pyruvate | cytoplasm | - | WP_004178521.1 or WP_004181595.1 | -
lacaldehyde reductase (R-propane-1,2-diol forming) | proton + (R)-lactaldehyde + Nicotinamide adenine dinucleotide - reduced <=> (R)-propane-1,2-diol + Nicotinamide adenine dinucleotide | cytoplasm | 1.1.1.77 | HMPREF1306_RS07920 or WP_004181619.1 or WP_004181128.1 | -
Lacaldehyde reductase (R-propane-1,2-diol forming), NADPH | proton + (R)-lactaldehyde + Nicotinamide adenine dinucleotide phosphate - reduced <=> (R)-propane-1,2-diol + Nicotinamide adenine dinucleotide phosphate | cytoplasm | 1.1.1.21 | HMPREF1306_RS07605 | -
arabinose-5-phosphate isomerase | D-ribulose 5-phosphate(2-) <=> D-Arabinose 5-phosphate | cytoplasm | 5.3.1.13 | HMPREF1306_RS05765 | -
ATP:D-arabinose 5-phosphotransferase | D-Arabinose + ATP <=> ADP + D-Arabinose 5-phosphate + proton | cytoplasm | - | HMPREF1306_RS24025 or HMPREF1306_RS03330 | -
D-arabitol dehydrogenase | D-Arabitol + Nicotinamide adenine dinucleotide <=> proton + Nicotinamide adenine dinucleotide - reduced + D-xylulose | cytoplasm | 1.1.1.11 | HMPREF1306_RS10920 or WP_004180578.1 or HMPREF1306_RS10920 or WP_004180578.1 | -
xylose isomerase | aldehydo-D-xylose <=> D-xylulose | cytoplasm | 5.3.1.5 | WP_002922139.1 or HMPREF1306_RS04165 or WP_004178432.1 or WP_004145694.1 or HMPREF1306_RS24415 or WP_002891476.1 or WP_004180194.1 or HMPREF1306_RS25870 or WP_002884631.1 | -
L-arabinitol:NADP oxidoreductase | L-arabinitol + Nicotinamide adenine dinucleotide phosphate <=> L-arabinose + proton + Nicotinamide adenine dinucleotide phosphate - reduced | cytoplasm | 1.1.1.21 | - | -
L-arabinose isomerase | L-arabinose <=> L-Ribulose | cytoplasm | 5.3.1.4 | HMPREF1306_RS23485 or WP_004177424.1 or HMPREF1306_RS15360 or HMPREF1306_RS16100 or HMPREF1306_RS11125 or HMPREF1306_RS02175 or WP_004179676.1 | -
altronate hydrolase | D-Altronate => 2-Dehydro-3-deoxy-D-gluconate + Water | cytoplasm | 4.2.1.7 | HMPREF1306_RS06150 or WP_002917898.1 | -
2-dehydro-3-deoxygluconokinase | 2-Dehydro-3-deoxy-D-gluconate + ATP => 2-Dehydro-3-deoxy-D-gluconate 6-phosphate + ADP + proton | cytoplasm | 2.7.1.178, 2.7.1.45 | HMPREF1306_RS04430 | -
2-deoxy-D-gluconate 3-dehydrogenase | 2-Dehydro-3-deoxy-D-gluconate + Nicotinamide adenine dinucleotide <=> 2,5-Diketo-3-deoxy-D-gluconate + proton + Nicotinamide adenine dinucleotide - reduced | cytoplasm | - | HMPREF1306_RS17285 or WP_002916003.1 or WP_002901621.1 or HMPREF1306_RS07365 | -
ATP:D-glucuronate 1-phosphotransferase | ATP + D-glucuronate <=> 1-Phospho-alpha-D-glucuronate + ADP | cytoplasm | - | HMPREF1306_RS10900 | -
2-dehydro-L-gulonate reductase (NADPH) | 2-Dehydro-L-gulonate + proton + Nicotinamide adenine dinucleotide phosphate - reduced <=> L-Idonate + Nicotinamide adenine dinucleotide phosphate | cytoplasm | - | WP_004194026.1 | -
2-deoxy-D-gluconate 3-dehydrogenase | 2-Deoxy-D-gluconate + Nicotinamide adenine dinucleotide <=> 3-Dehydro-2-deoxy-D-gluconate + proton + Nicotinamide adenine dinucleotide - reduced | cytoplasm | - | WP_002916003.1 or HMPREF1306_RS17285 or WP_002901621.1 or HMPREF1306_RS07365 | -
D ribose aldose ketose isomerase | D-ribose <=> D-ribulose | cytoplasm | - | HMPREF1306_RS17180 | -
ribitol dehydrogenase | Nicotinamide adenine dinucleotide + D-ribitol <=> proton + Nicotinamide adenine dinucleotide - reduced + D-ribulose | cytoplasm | 1.1.1.56 | HMPREF1306_RS10905 or HMPREF1306_RS10905 | -
L-Galactono-1,4-lactone:oxygen 3-oxidoreductase | L-Galactono-1,4-lactone + O2 <=> L-ascorbate + Hydrogen peroxide + proton | cytoplasm | - | WP_002883453.1 | -
D-Galactono-1,4-lactone hydroxyacylhydrolase | gamma-D-Galactonolactone + Water <=> D-Galactonate + proton | cytoplasm | - | WP_002889433.1 | -
ATP:D-galacturonate 1-phosphotransferase | ATP + D-Galacturonate <=> ADP + D-Galacturonate 1-phosphate | cytoplasm | - | WP_002912442.1 | -
glucuronate isomerase (D-glucuronate) | D-glucuronate <=> D-Fructuronate | cytoplasm | 5.3.1.12 | HMPREF1306_RS06145 or WP_002917899.1 or WP_004180496.1 | -
Mannonate oxidoreductase | D-Mannonate + Nicotinamide adenine dinucleotide <=> D-Fructuronate + proton + Nicotinamide adenine dinucleotide - reduced | cytoplasm | 1.1.1.57 | HMPREF1306_RS15760 or WP_004180646.1 | -
glucuronate isomerase (D-galacturonate) | D-Galacturonate <=> D-Tagaturonate | cytoplasm | 5.3.1.12 | HMPREF1306_RS06145 or WP_002917899.1 or WP_004180496.1 | -
tagaturonate reductase | D-Altronate + Nicotinamide adenine dinucleotide <=> proton + Nicotinamide adenine dinucleotide - reduced + D-Tagaturonate | cytoplasm | 1.1.1.58 | HMPREF1306_RS15450 or WP_004179787.1 | -
3-keto-L-gulonate 6-phosphate decarboxylase | 3-keto-L-gulonate-6-phosphate + proton => Carbon dioxide + L-Xylulose 5-phosphate | cytoplasm | 4.1.1.85 | HMPREF1306_RS25010 | -
L-ribulose-5-phosphate 3-epimerase | L-Ribulose 5-phosphate <=> L-Xylulose 5-phosphate | cytoplasm | - | HMPREF1306_RS25005 or WP_004174827.1 or HMPREF1306_RS19690 | -
D-mannonate hydrolyase | D-Mannonate => 2-Dehydro-3-deoxy-D-gluconate + Water | cytoplasm | 4.2.1.8 | WP_004181419.1 or WP_004180645.1 or HMPREF1306_RS05700 or HMPREF1306_RS10615 or HMPREF1306_RS03565 | -
ATP:D-ribulose-5-phosphate 1-phosphotransferase | ATP + D-ribulose 5-phosphate(2-) <=> ADP + proton + D-Ribulose 1,5-bisphosphate | cytoplasm | 2.7.1.19 | WP_002920153.1 or HMPREF1306_RS23785 | -
L-ribulose-phosphate 4-epimerase | L-Ribulose 5-phosphate <=> D-xylulose 5-phosphate(2-) | cytoplasm | 5.1.3.4 | HMPREF1306_RS23490 or WP_002888353.1 or WP_004178347.1 | -
Rhamnulokinase | ATP + L-xylulose <=> ADP + proton + L-Xylulose 1-phosphate | cytoplasm | 2.7.1.5 | HMPREF1306_RS02850 or WP_004181623.1 | -
UDP-glucose 4,6-hydro-lyase (UDP-4-dehydro-6-deoxy-D-glucose-forming) | UDPglucose <=> Water + UDP-4-dehydro-6-deoxy-D-glucose | cytoplasm | - | WP_004181419.1 or WP_004180645.1 or HMPREF1306_RS05700 or HMPREF1306_RS10615 | -
UDPglucoseNAD+ oxidoreductase | Water + 2 Nicotinamide adenine dinucleotide + UDPglucose <=> 3 proton + 2 Nicotinamide adenine dinucleotide - reduced + UDP-D-glucuronate | cytoplasm | 1.1.1.22 | WP_000704907.1 or HMPREF1306_RS11135 | -

Subsystem: Pentose and glucuronate interconversions